One subsystem of Model Exported from COBRA Toolbox (hongzhonglu/yeast_GEM_multi_omics_analysis), a genome-scale metabolic model of Saccharomyces cerevisiae S288C: 6 reactions and 2 genes.

1. catalase
   2 hydrogen peroxide -> 2 H2O + oxygen  (cytoplasm)
   Genes: CTT1 [YGR088W]
   Note: KEGG ID curated (PR #220)

2. formate dehydrogenase
   formate + NAD -> carbon dioxide + NADH  (cytoplasm)
   Genes: FDH1 [YOR388C]

3. 2-phosphoglycolate phosphohydrolase
   H2O + 2-phosphoglycolate -> phosphate + glycolate  (cytoplasm)

4. 3-oxalomalate glyoxylate-lyase (oxaloacetate-forming)
   3-oxalomalate(3-) <-> glyoxylate + oxaloacetate  (cytoplasm)

5. seed:rxn00681
   coenzyme A + H+ + 2-hydroxyglutarate <-> glyoxylate + H2O + propionyl-CoA  (cytoplasm)
   Note: metabolites observed in metabolomics data (PR #156) | model.S(400,3932) curated (PR #222) | model.S(601,3932) curated (PR #222) | model.S(610,3932) curated (PR #222)

6. malate/beta-methylmalate synthase
   glyoxylate + H2O + propionyl-CoA -> coenzyme A + H+ + (2R,3S)-3-methylmalate  (cytoplasm)
   Note: metabolites observed in metabolomics data (PR #156)

Subsystem: Glyoxylate and dicarboxylate metabolism